One subsystem of I49 (AGStecher/OMM12-Resource), a genome-scale metabolic model of Limosilactobacillus reuteri: 6 reactions and 7 genes.

1. 1,2-Ethanediol:NAD+ oxidoreductase, EC 1.1.1.77
   NAD + 1,2-Ethanediol <-> H+ + NADH + Glycolaldehyde  (cytosol)
   Genes: QQR15554_1

2. Propane-1,2-diol:NAD+ oxidoreductase, EC 1.1.1.77
   NAD + 1,2-Propanediol <-> H+ + NADH + L-Lactaldehyde  (cytosol)
   Genes: QQR15554_1

3. (S)-Propane-1,2-diol:NAD+ oxidoreductase, EC 1.1.1.77
   NAD + (2S)-propane-1,2-diol <-> H+ + NADH + L-Lactaldehyde  (cytosol)
   Genes: QQR15554_1

4. (R)-Propane-1,2-diol:NAD+ oxidoreductase, EC 1.1.1.77
   NAD + (R)-1,2-Propanediol <-> H+ + NADH + D-Lactaldehyde  (cytosol)
   Genes: QQR15554_1

5. (R)-Lactaldehyde:NAD+ 2-oxidoreductase, EC 1.2.1.23
   H2O + NAD + D-Lactaldehyde -> 2 H+ + NADH + D-Lactate  (cytosol)
   Genes: QQR15551_1

6. (R)-Lactaldehyde:NAD+ oxidoreductase, EC 1.1.1.21, 1.1.1.139
   NAD + D-Lactaldehyde <-> H+ + NADH + 2-Oxopropanal  (cytosol)
   Genes: QQR13880_1 or QQR13989_1 or QQR14394_1 or QQR15113_1 or QQR15514_1

Subsystem: methylglyoxal degradation VI